MALME_3M (SysBioChalmers/EnzymeConstrained_humanModels): Phosphatidylinositol phosphate metabolism
Organism: Homo sapiens
6 reactions and 9 genes.

1. Phospholipase D, EC 3.1.4.4
   H2O + PI pool → H+ + inositol + phosphatidate-LD-PI pool  (cytosol)
   Genes: PLD2
   Evidence: PMID 3135804

2. Phospholipase D, EC 3.1.4.4
   H2O + PI pool → H+ + inositol + phosphatidate-LD-PI pool  (endoplasmic reticulum)
   Genes: PLD1
   Evidence: PMID 3135804

3. Phosphatidylinositol-3,4-Bisphosphate 4-Phosphatase, EC 3.1.3.66
   H2O + phosphatidylinositol-4,5-bisphosphate ⇌ Pi + 1-phosphatidyl-1D-myo-inositol-5-phosphate  (mitochondria)
   Genes: OXSM
   Evidence: PMID 11756679, 7556092, 7567999, 9295334, 9356448

4. 1-Phosphatidylinositol 4-Kinase, EC 2.7.1.67
   ATP + 1-phosphatidyl-1D-myo-inositol-5-phosphate → ADP + H+ + phosphatidylinositol-4,5-bisphosphate  (mitochondria)
   Genes: PI4KB or PI4KA
   Evidence: PMID 10358929, 11493657, 7961848, 9211928

5. 1-Phosphatidylinositol-4-Phosphate 5-Kinase, EC 2.7.1.68
   ATP + phosphatidylinositol-3,5-bisphosphate → ADP + H+ + phosphatidylinositol-3,4,5-trisphosphate  (endoplasmic reticulum)
   Genes: PIP4K2A or PIP4K2C or PIP4K2B
   Evidence: PMID 10231032, 10358929, 11493657, 9211928

6. Phosphatidylinositol-3,4,5-Trisphosphate 3-Phosphatase, EC 3.1.3.67
   H2O + phosphatidylinositol-3,4,5-trisphosphate ⇌ phosphatidylinositol-3,5-bisphosphate + Pi  (endoplasmic reticulum)
   Genes: TPTE2
   Evidence: PMID 7556092